Tropane, piperidine and pyridine alkaloid biosynthesis in Enterobacter cloacae subsp. cloacae ENHKU01
Subsystem of Path2Models BMID000000142798, a genome-scale metabolic model of Enterobacter cloacae subsp. cloacae ENHKU01. It holds 4 reactions and 3 genes.
The model assigns no subsystems; reactions are grouped by the KEGG pathway of their KEGG reaction, so a group may be only a fragment of its pathway. Arrows are two-way because the pipeline did not curate directions.

reaction | equation | compartment | EC | gene rule | PMID
L-Phenylalanine:2-oxoglutarate aminotransferase | 2-oxoglutarate + L-phenylalanine ⇌ keto-phenylpyruvate + L-glutamate | intracellular | 2.6.1.1, 2.6.1.24, 2.6.1.42, 2.6.1.5, 2.6.1.57, 2.6.1.58, 2.6.1.60, 2.6.1.7, 2.6.1.9 | ECENHK_01625 or ECENHK_14505 | -
L-phenylalanine:pyruvate aminotransferase | pyruvate + L-phenylalanine ⇌ keto-phenylpyruvate + L-alanine zwitterion | intracellular | 2.6.1.58 | ECENHK_01625 or ECENHK_14505 | -
primary-amine oxidase | H(+) + NH4(+) + 1-methylpyrrolinium + hydrogen peroxide ⇌ H(+) + N-methylputrescinium(2+) + dioxygen | intracellular | 1.4.3.21, 1.4.3.6 | ECENHK_10295 | -
primary-amine oxidase | H(+) + H2O + dioxygen + cadaverine ⇌ H(+) + NH4(+) + hydrogen peroxide + 5-aminopentanal | intracellular | 1.4.3.21 | ECENHK_10295 | -

Genes: ECENHK_01625, ECENHK_14505, ECENHK_10295